Lactobacillus plantarum strain CIP104448 (Tjmoutinho/Lactobacillus): Ubiquinone and other terpenoid-quinone biosynthesis
Organism: Lactiplantibacillus plantarum
7 reactions and 8 genes.
The model file names no subsystems; reactions are grouped by the subsystem or pathway that their identifiers have in BiGG, VMH, KEGG or MetaCyc, so a group may be only a fragment of its pathway.

- 2-Oxoglutarate + L-Tyrosine <-> L-Glutamate + p-hydroxyphenylpyruvate in the cytosol. L-Tyrosine:2-oxoglutarate aminotransferase (EC 2.6.1.1, 2.6.1.5, 2.6.1.57), encoded by (1590_._145_._peg_._157 or 1590_._145_._peg_._2160 or 1590_._145_._peg_._248 or 1590_._145_._peg_._2624 or 1590_._145_._peg_._2625 or 1590_._145_._peg_._2945 or 1590_._145_._peg_._2947) or 1590_._145_._peg_._1518.
- 4-Hydroxybenzoate + Farnesylfarnesylgeraniol -> PPi + H+ + 3-Octaprenyl-4-hydroxybenzoate in the cytosol. all-trans-octaprenyl-diphosphate:4-hydroxybenzoate 3-octaprenyltransferase (EC 2.5.1.-, 2.5.1.39), no gene assigned.
- H+ + 3-Octaprenyl-4-hydroxybenzoate -> CO2 + 2-Octaprenylphenol in the cytosol. 3-octaprenyl-4-hydroxybenzoate carboxy-lyase (EC 4.1.1.-), no gene assigned.
- S-Adenosyl-L-methionine + 2-Octaprenyl-6-methoxy-1,4-benzoquinone -> S-Adenosyl-homocysteine + H+ + 2-Octaprenyl-3-methyl-6-methoxy-1,4-benzoquinone in the cytosol. rxn03397_c (EC 2.1.1.201), no gene assigned.
- NADPH + O2 + H+ + 2-Octaprenyl-3-methyl-6-methoxy-1,4-benzoquinone -> H2O + NADP + 2-Octaprenyl-3-methyl-5-hydroxy-6-methoxy-1,4-benzoquinone in the cytosol. 2-Octaprenyl-3-methyl-6-methoxy-1,4-benzoquinone ,NADPH2:oxygen oxidoreductase (EC 1.14.13.-), no gene assigned.
- S-Adenosyl-L-methionine + 2-Octaprenyl-3-methyl-5-hydroxy-6-methoxy-1,4-benzoquinone -> S-Adenosyl-homocysteine + H+ + Ubiquinone-8 in the cytosol. 3-demethylubiquinone-9 3-o-methyltransferase (EC 2.1.1.64), no gene assigned.
- S-Adenosyl-L-methionine + 2-Octaprenyl-6-hydroxyphenol -> S-Adenosyl-homocysteine + H+ + 2-Octaprenyl-6-methoxyphenol in the cytosol. S-adenosyl-L-methionine:3-(all-trans-octaprenyl)benzene-1,2-diol 2-O-methyltransferase (EC 2.1.1.222), no gene assigned.

Genes: 1590_._145_._peg_._157, 1590_._145_._peg_._2160, 1590_._145_._peg_._248, 1590_._145_._peg_._2624, 1590_._145_._peg_._2625, 1590_._145_._peg_._2945, 1590_._145_._peg_._2947, 1590_._145_._peg_._1518